Phenylpropanoid biosynthesis in Pan paniscus
Subsystem of Path2Models BMID000000142379, a genome-scale metabolic model of Pan paniscus. It holds 3 reactions and 1 gene.
The model assigns no subsystems; reactions are grouped by the KEGG pathway of their KEGG reaction, so a group may be only a fragment of its pathway. Arrows are two-way because the pipeline did not curate directions.

1. Donor:hydrogen-peroxide oxidoreductase (MNXR15520_i), EC 1.11.1.21, 1.11.1.7
   4-hydroxycinnamyl alcohol <-> p-hydroxyphenyl lignin  (intracellular)
   Genes: PRDX6

2. Donor:hydrogen-peroxide oxidoreductase (MNXR15083_i), EC 1.11.1.21, 1.11.1.7
   coniferol <-> guaiacyl lignin  (intracellular)
   Genes: PRDX6

3. Donor:hydrogen-peroxide oxidoreductase (MNXR35951_i), EC 1.11.1.21, 1.11.1.7
   sinapyl alcohol <-> syringal lignin  (intracellular)
   Genes: PRDX6